One subsystem of Model Exported from COBRA Toolbox (emilpaulitz/PCM), a genome-scale metabolic model of an organism or community that the file does not name: 4 reactions and 2 genes.

- H2O, water + 2 Adenosine 5-triphosphate + Glutamine + Bicarbonate → 2 Adenosine 5-diphosphate + Orthophosphate + Glutamate + 2 H+, proton + Carbamoyl phosphate in the chloroplast. CBP synthase (EC 6.3.5.5), encoded by ATws_4_1G36770 and ATws_4_3G36590.
- 2 H+, proton + Orotate + 5-Phosphoribosyl 1-pyrophosphate → Diphosphate, Pyrophosphate + Orotidine 5'-phosphate in the chloroplast. orotidine-5'-phosphate:diphosphate phospho-alpha-D-ribosyl-transferase (reversible), no gene assigned. Evidence and GPR from Uniprot or BRENDA
- Diphosphate, Pyrophosphate + Orotidine 5'-phosphate → 2 H+, proton + Orotate + 5-Phosphoribosyl 1-pyrophosphate in the chloroplast. orotidine-5'-phosphate:diphosphate phospho-alpha-D-ribosyl-transferase, no gene assigned. Evidence and GPR from Uniprot or BRENDA
- Orotidine 5'-phosphate → 2 H+, proton + Uridine 5-phosphate + CO2, carbon dioxide in the chloroplast. orotidine-5'-phosphate carboxy-lyase (UMP-forming), no gene assigned. Evidence and GPR from Uniprot or BRENDA

Subsystem: MetaCyc:UMP biosynthesis I